KBase model GCF_001514455.1: Lipopolysaccharide Biosynthesis / Recycling
Organism: Serratia fonticola
10 reactions and 3 genes.
The model file names no subsystems; reactions are grouped by the subsystem or pathway that their identifiers have in BiGG, VMH, KEGG or MetaCyc, so a group may be only a fragment of its pathway.

1. LPS heptose kinase I (LPS core synthesis)
   ATP + heptosyl-heptosyl-kdo2-lipidA → ADP + 4 H+ + phospho-heptosyl-heptosyl-kdo2-lipidA  (cytosol)

2. heptosyltransferase III (LPS core synthesis)
   ADP-L-glycero-D-manno-heptose + phospho-heptosyl-heptosyl-kdo2-lipidA ⇌ ADP + heptosyl-phospho-heptosyl-heptosyl-kdo2-lipidA  (cytosol)
   Genes: AV650_RS13615 and AV650_RS03540

3. LPS heptose kinase II (LPS core synthesis)
   ATP + heptosyl-phospho-heptosyl-heptosyl-kdo2-lipidA → ADP + H+ + phospho-heptosyl-phospho-heptosyl-heptosyl-kdo2-lipidA  (cytosol)

4. 3-deoxy-D-manno-octulosonic acid transferase III (LPS core biosynthesis)
   CMP-KDO + phospho-heptosyl-phospho-heptosyl-heptosyl-kdo2-lipidA → CMP + H+ + kdo-phospho-heptosyl-phospho-heptosyl-heptosyl-kdo2-lipidA  (cytosol)

5. rhamnosyltransferase I (LPS core biosynthesis)
   4 H+ + dTDP-rhamnose + kdo-phospho-heptosyl-phospho-heptosyl-heptosyl-kdo2-lipidA → dTDP + inner core oligosaccharide lipid A  (cytosol)

6. glucosyltransferase I (LPS core synthesis)
   UDP-glucose + inner core oligosaccharide lipid A ⇌ UDP + 4 H+ + glucosyl-inner core oligosaccharide lipid A  (cytosol)
   Genes: AV650_RS03535

7. galactosyltransferase I (LPS core synthesis)
   UDP-glucose + glucosyl-inner core oligosaccharide lipid A → UDP + galactosyl-glucosyl-inner core oligosaccharide lipid A  (cytosol)

8. glucosyltransferase II (LPS core synthesis)
   UDP-glucose + galactosyl-glucosyl-inner core oligosaccharide lipid A → UDP + glucosyl-galactosyl-glucosyl-inner core oligosaccharide lipid A  (cytosol)

9. glucosyltransferase III (LPS core synthesis)
   UDP-glucose + glucosyl-galactosyl-glucosyl-inner core oligosaccharide lipid A → UDP + glucosyl-glucosyl-galactosyl-glucosyl-inner core oligosaccharide lipid A  (cytosol)

10. heptosyltransferase IV (LPS core synthesis)
   ADP-L-glycero-D-manno-heptose + glucosyl-glucosyl-galactosyl-glucosyl-inner core oligosaccharide lipid A → ADP + core oligosaccharide lipid A  (cytosol)